Pyrimidine catabolism in Staphylococcus epidermidis VCU123
Subsystem of AGORA2 Staphylococcus epidermidis VCU123, a genome-scale metabolic model of Staphylococcus epidermidis VCU123, version 2.01. It holds 12 reactions and 14 genes.

1. ATP:2-deoxy-5-hydroxymethylcytidine-5-diphosphate phosphotransferase (2DOHMC5DPT)
   2-Deoxy-5-hydroxymethylcytidine-5-diphosphate + ATP <=> 2-Deoxy-5-hydroxymethylcytidine-5-triphosphate + ADP  (cytosol)
   Genes: ndk [WP_001831235.1]

2. dCTP aminohydrolase (dUMP-forming) (DCTPAH)
   dCTP + 2 Water => dUMP + Ammonium + Diphosphate  (cytosol)
   Genes: WP_002470640.1 or SEVCU123_RS08225

3. Deoxycytidine Deaminase (DCYTD), EC 3.5.4.5
   Deoxycytidine + Water + proton => Deoxyuridine + Ammonium  (cytosol)
   Genes: (SEVCU123_RS08225 or WP_002470640.1) or SEVCU123_RS10655

4. Dihydropyrimidinase (5, 6-Dihydrouracil) (DHPM1), EC 3.5.2.2
   5,6-dihydrouracil + Water => N-carbamoyl-beta-alaninate + proton  (cytosol)
   Genes: SEVCU123_RS09975 or SEVCU123_RS01940

5. DUTP Diphosphatase (DUTPDP), EC 3.6.1.-, 3.6.1.23, 3.6.1.9
   dUTP + Water => dUMP + proton + Diphosphate  (cytosol)
   Genes: SEVCU123_RS08530 or (EQW00_RS10365 [WP_001832082.1] or SEVCU123_RS11035)

6. 5, 6-Dihydrouracil:NAD+ Oxidoreductase (r0236), EC 1.3.1.1
   5,6-dihydrouracil + Nicotinamide adenine dinucleotide => proton + Nicotinamide adenine dinucleotide - reduced + uracil  (cytosol)
   Genes: EQW00_RS07430 [WP_001831297.1] or SEVCU123_RS01380

7. Pyrimidine-Nucleoside Phosphorylase (Uracil) (PYNP2r), EC 2.4.2.2, 2.4.2.3
   hydrogenphosphate + Uridine <=> alpha-D-Ribose 1-phosphate + uracil  (cytosol)
   Genes: WP_002470673.1 or SEVCU123_RS04265

8. pyrimidine nucleoside phosphorylase cytosine (PYNP1r), EC 2.4.2.2
   cytosine + alpha-D-Ribose 1-phosphate <=> Cytidine + hydrogenphosphate  (cytosol)
   Genes: WP_002470673.1 or SEVCU123_RS04265

9. Cytidine Deaminase (CYTD), EC 3.5.4.5
   Cytidine + Water + proton => Ammonium + Uridine  (cytosol)
   Genes: (WP_002470640.1 or SEVCU123_RS08225) or SEVCU123_RS10655

10. 5, 6-Dihydrothymine:NAD+ Oxidoreductase (r0330), EC 1.3.1.1
   proton + Nicotinamide adenine dinucleotide - reduced + Thymine => 5,6-dihydrothymine + Nicotinamide adenine dinucleotide  (cytosol)
   Genes: SEVCU123_RS01380 or EQW00_RS07430 [WP_001831297.1]

11. Dihydropyrimidinase (Dihydrothymine) (DHPM2), EC 3.5.2.2
   5,6-dihydrothymine + Water => 3-Ureidoisobutyrate + proton  (cytosol)
   Genes: SEVCU123_RS01940 or SEVCU123_RS09975

12. ATP:Deoxycitidine 5-Phosphotransferase (r0377), EC 2.7.1.74
   ATP + Deoxycytidine => ADP + dCMP + proton  (cytosol)
   Genes: EQW00_RS11010 [WP_001832291.1]

Genes: ndk, WP_002470640.1, SEVCU123_RS08225, SEVCU123_RS10655, SEVCU123_RS09975, SEVCU123_RS01940, SEVCU123_RS08530, EQW00_RS10365, SEVCU123_RS11035, WP_002470673.1, SEVCU123_RS04265, EQW00_RS07430, SEVCU123_RS01380, EQW00_RS11010